Glyoxylate and dicarboxylate metabolism in Helicobacter pylori 26695
Subsystem of AGORA 1.03 Helicobacter pylori 26695, a genome-scale metabolic model of Helicobacter pylori 26695. It holds 5 reactions.

1. Formate Dehydrogenase (FDH), EC 1.2.1.2
   Formate + NAD+ => CO2 + NADH  (cytosol)

2. Glycolaldehyde Dehydrogenase (GCALDD), EC 1.2.1.21
   glycolaldehyde + H2O + NAD+ => glycolate + 2 H+ + NADH  (cytosol)

3. Glycolate dehydrogenase (NAD) (GLYCLTDxr)
   glycolate + NAD+ <=> glyoxylate + H+ + NADH  (cytosol)

4. glyoxalate carboligase (GLXCL), EC 4.1.1.47
   2 glyoxylate + H+ => 2-Hydroxy-3-oxopropanoate + CO2  (cytosol)

5. tartronate semialdehyde reductase (TRSARr), EC 1.1.1, 1.1.1.60
   2-Hydroxy-3-oxopropanoate + H+ + NADH <=> D-glycerate + NAD+  (cytosol)